# O-Antigen repeat unit biosynthesis - Corynebacterium pseudotuberculosis 258
KEGG pathway coe00542
Organism: Corynebacterium pseudotuberculosis 258 (Prokaryotes > Bacteria > Actinomycetota > Corynebacterium)
Projected from a reference pathway through KEGG orthologs, so not all of it need apply to this organism.
Class: Metabolism > Glycan biosynthesis and metabolism

## Genes
- CP258_04385: undecaprenyl-phosphate alpha-N-acetylglucosaminyl 1-phosphate transferase [K02851; EC 2.7.8.33, 2.7.8.35]
